One subsystem of ecModel_batch (SysBioChalmers/EnzymeConstrained_humanModels), a genome-scale metabolic model of Homo sapiens: 13 reactions and 9 genes.

- 4(R),8-dimethyl-nonanoyl-CoA [mitochondria] + FAD [mitochondria] + 1.4468e-05 prot_P11310 [extracellular] → 4(R),8-dimethyl-trans-2-nonenoyl-CoA [mitochondria] + FADH2 [mitochondria]. (No1), encoded by ACADM.
- 4(R),8-dimethyl-trans-2-nonenoyl-CoA [mitochondria] + H2O [mitochondria] + 4.9017e-08 prot_P30084 [extracellular] + 4.9017e-08 prot_P40939 [extracellular] + 4.9017e-08 prot_Q08426 [extracellular] → 3(S)-hydroxy-4(R),8-dimethyl-nonanoyl-CoA [mitochondria]. (No1), encoded by HADHA and EHHADH and ECHS1.
- 3(S)-hydroxy-4(R),8-dimethyl-nonanoyl-CoA [mitochondria] + NAD+ [mitochondria] + 1.5288e-07 prot_P40939 [extracellular] + 1.5288e-07 prot_Q16836 [extracellular] + 1.5288e-07 prot_Q99714 [extracellular] → 3-oxo-4(R),8-dimethyl-nonanoyl-CoA [mitochondria] + H+ [mitochondria] + NADH [mitochondria]. (No1), encoded by HSD17B10 and HADHA and HADH.
- 3-oxo-4(R),8-dimethyl-nonanoyl-CoA [mitochondria] + CoA [mitochondria] + 1.8769e-05 prot_P40939 [extracellular] + 1.8769e-05 prot_P42765 [extracellular] + 1.8769e-05 prot_P55084 [extracellular] → 2(R),6-dimethyl-heptanoyl-CoA [mitochondria] + acetyl-CoA [mitochondria]. (No1), encoded by HADHA and HADHB and ACAA2.
- 2(R),6-dimethyl-heptanoyl-CoA [mitochondria] + 4.5612e-06 prot_Q9UHK6 [extracellular] → 2(S),6-dimethyl-heptanoyl-CoA [mitochondria]. (No1), encoded by AMACR.
- 2(S),6-dimethyl-heptanoyl-CoA [mitochondria] + FAD [mitochondria] + 1.4468e-05 prot_P11310 [extracellular] → 2,6-dimethyl-trans-2-heptenoyl-CoA [mitochondria] + FADH2 [mitochondria]. (No1), encoded by ACADM.
- 2,6-dimethyl-trans-2-heptenoyl-CoA [mitochondria] + H2O [mitochondria] + 4.9017e-08 prot_P30084 [extracellular] + 4.9017e-08 prot_P40939 [extracellular] + 4.9017e-08 prot_Q08426 [extracellular] → 3(S)-hydroxy-2(S),6-dimethyl-heptanoyl-CoA [mitochondria]. (No1), encoded by HADHA and EHHADH and ECHS1.
- 3(S)-hydroxy-2(S),6-dimethyl-heptanoyl-CoA [mitochondria] + NAD+ [mitochondria] + 1.5288e-07 prot_P40939 [extracellular] + 1.5288e-07 prot_Q16836 [extracellular] + 1.5288e-07 prot_Q99714 [extracellular] → 3-oxo-(2S)-methylisocapryloyl-CoA [mitochondria] + H+ [mitochondria] + NADH [mitochondria]. (No1), encoded by HSD17B10 and HADHA and HADH.
- 3-oxo-(2S)-methylisocapryloyl-CoA [mitochondria] + CoA [mitochondria] + 1.8769e-05 prot_P40939 [extracellular] + 1.8769e-05 prot_P42765 [extracellular] + 1.8769e-05 prot_P55084 [extracellular] → 4-methyl-pentanoyl-CoA [mitochondria] + propanoyl-CoA [mitochondria]. (No1), encoded by HADHA and HADHB and ACAA2.
- 4-methyl-pentanoyl-CoA [mitochondria] + FAD [mitochondria] + 1.4468e-05 prot_P11310 [extracellular] → 4-methyl-trans-2-pentenoyl-CoA [mitochondria] + FADH2 [mitochondria]. (No1), encoded by ACADM.
- 4-methyl-trans-2-pentenoyl-CoA [mitochondria] + H2O [mitochondria] + 4.9017e-08 prot_P30084 [extracellular] + 4.9017e-08 prot_P40939 [extracellular] + 4.9017e-08 prot_Q08426 [extracellular] → 3(S)-hydroxy-4-methyl-pentanoyl-CoA [mitochondria]. (No1), encoded by HADHA and EHHADH and ECHS1.
- 3(S)-hydroxy-4-methyl-pentanoyl-CoA [mitochondria] + NAD+ [mitochondria] + 1.5288e-07 prot_P40939 [extracellular] + 1.5288e-07 prot_Q16836 [extracellular] + 1.5288e-07 prot_Q99714 [extracellular] → 3-oxo-4-methyl-pentanoyl-CoA [mitochondria] + H+ [mitochondria] + NADH [mitochondria]. (No1), encoded by HSD17B10 and HADHA and HADH.
- 3-oxo-4-methyl-pentanoyl-CoA [mitochondria] + CoA [mitochondria] + 1.8769e-05 prot_P40939 [extracellular] + 1.8769e-05 prot_P42765 [extracellular] + 1.8769e-05 prot_P55084 [extracellular] → acetyl-CoA [mitochondria] + isobutyryl-CoA [mitochondria]. (No1), encoded by HADHA and HADHB and ACAA2.

Genes: ACADM, HADHA, EHHADH, ECHS1, HSD17B10, HADH, HADHB, ACAA2, AMACR

Subsystem: Beta oxidation of branched-chain fatty acids (mitochondrial)